2702.451 (emmamglass/bacterialvaginosis_interactions): Folate biosynthesis
Organism: Gardnerella vaginalis
11 reactions and 7 genes.
The model file names no subsystems; reactions are grouped by the subsystem or pathway that their identifiers have in BiGG, VMH, KEGG or MetaCyc, so a group may be only a fragment of its pathway.
Identifiers like mtuh:I917_06110 are KEGG genes, often of other species, which seem to stand in for this genome's matching genes.

1. Molybdenum Cofactor Biosynthesis Protein 1 (rxn24829_c), EC 4.1.99.18
   H2O + GTP -> 8-amino-2,12,12-trihydroxy-4,4a,5a,6,9,10,11,11a,12,12a-decahydro-[1,3,2]dioxaphosphinino[4',5':5,6]pyrano[3,2-g]pteridine 2-oxide + PPi + H+  (cytosol)
   Genes: mtuh:I917_06110

2. Aminodeoxychorismate Synthase (rxn20499_c), EC 2.6.1.85
   Chorismate + L-Glutamine <-> ADC + L-Glutamate  (cytosol)
   Genes: roa:Pd630_LPD03332

3. 7,8-dihydrofolate synthetase (rxn19488_c), EC 6.3.2.12, 6.3.2.17
   ATP + L-Glutamate + Dihydropteroate -> ADP + Phosphate + H+ + Dihydrofolate  (cytosol)
   Genes: gva:HMPREF0424_0464

4. Dihydroneopterin Aldolase (rxn30368_c), EC 4.1.2.25
   Dihydroneopterin <-> Glycolaldehyde + 6-hydroxymethyl dihydropterin  (cytosol)
   Genes: gvg:HMPREF0421_20443

5. 2-Amino-4-hydroxy-6-hydroxymethyl-7,8-dihydropteridine:4- (rxn30369_c), EC 2.5.1.15
   6-hydroxymethyl dihydropterin + ABEE <-> H2O + Dihydropteroate  (cytosol)
   Genes: gva:HMPREF0424_0665

6. 2-amino-4-hydroxy-6-hydroxymethyldihydropteridine diphosphokinase (rxn30396_c), EC 2.7.6.3
   ATP + 6-hydroxymethyl dihydropterin <-> AMP + 2 H+ + 2-Amino-4-hydroxy-6-hydroxymethyl-7-8-dihydropteridinediphosphate  (cytosol)
   Genes: gvg:HMPREF0421_20443 or gva:HMPREF0424_0664

7. (2-amino-4-hydroxy-7,8-dihydropteridin-6-yl)methyl-diphosphate:4-aminobenzoate 2-amino-4-hydroxydihydropteridine-6-methenyltransferase (rxn30380_c), EC 2.5.1.15
   ABEE + 2-Amino-4-hydroxy-6-hydroxymethyl-7-8-dihydropteridinediphosphate -> Dihydropteroate + PPi  (cytosol)
   Genes: gva:HMPREF0424_0665

8. Gtp 8,9-Hydrolase (rxn00302_c), EC 3.5.4.16
   H2O + GTP -> Formamidopyrimidine nucleoside triphosphate + H+  (cytosol)
   Genes: fmo:C4N19_01830

9. Formamidopyrimidine Nucleoside Triphosphate Amidohydrolase (rxn03419_c), EC 3.5.4.16
   H2O + Formamidopyrimidine nucleoside triphosphate <-> 2,5-Diaminopyrimidine nucleoside triphosphate + Formate + H+  (cytosol)
   Genes: fmo:C4N19_01830

10. 2,5-Diaminopyrimidine Nucleoside Triphosphate Mutase (rxn03421_c), EC 3.5.4.16
   2,5-Diaminopyrimidine nucleoside triphosphate <-> 2,5-Diamino-6-(5'-triphosphoryl-3',4'-trihydroxy-2'-oxopentyl)- amino-4-oxopyrimidine  (cytosol)
   Genes: fmo:C4N19_01830

11. 2-Amino-4-Hydroxy-6-(Erythro-1,2,3-Trihydroxypropyl) Dihydropteridine Triphosphate Hydrolase (rxn03174_c), EC 3.5.4.16
   2,5-Diamino-6-(5'-triphosphoryl-3',4'-trihydroxy-2'-oxopentyl)- amino-4-oxopyrimidine -> 7,8-Dihydroneopterin 3'-triphosphate + H2O  (cytosol)
   Genes: fmo:C4N19_01830